Nucleotide metabolism - Bremia lactucae (lettuce downy mildew)
KEGG pathway blac01232
Organism: Bremia lactucae (lettuce downy mildew) (Eukaryotes > Protists > Stramenopiles > Oomycetes)
Genes are placed on KEGG's reference pathway by orthology. The organism may not use every step.
Only part of this genome's gene assignments is listed here.
Class: Pathway map

Guanine ribonucleotide biosynthesis, IMP => GDP,GTP (module M00050, complete in this genome):
1. IMP => Xanthosine 5'-phosphate. IMP + NAD+ + H2O <=> Xanthosine 5'-phosphate + NADH + H+ (R01130, EC 1.1.1.205). Catalysed by IMP dehydrogenase: CCR75_004721 (94348478).
2. Xanthosine 5'-phosphate => GMP. ATP + Xanthosine 5'-phosphate + Ammonia <=> AMP + Diphosphate + GMP (R01230, EC 6.3.5.2). Catalysed by GMP synthase (glutamine-hydrolysing): CCR75_003150 (94346918). Alternatively: ATP + Xanthosine 5'-phosphate + L-Glutamine + H2O <=> AMP + Diphosphate + GMP + L-Glutamate (R01231, EC 6.3.5.2). Catalysed by GMP synthase (glutamine-hydrolysing): CCR75_003150.
3. GMP <=> GDP. ATP + GMP <=> ADP + GDP (R00332, EC 2.7.4.8). Catalysed by guanylate kinase: CCR75_000696 (94344473).
4. GDP <=> GTP. ATP + GDP <=> ADP + GTP (R00330, EC 2.7.4.6). Catalysed by nucleoside-diphosphate kinase: CCR75_002222 (94345991), CCR75_005868 (94349613).

Pyrimidine ribonucleotide biosynthesis, UMP => UDP/UTP,CDP/CTP (module M00052, complete in this genome):
1. UMP <=> UDP. ATP + UMP <=> ADP + UDP (R00158, EC 2.7.4.14). Catalysed by UMP-CMP kinase: CCR75_007751 (94351480).
2. UDP <=> UTP. ATP + UDP <=> ADP + UTP (R00156, EC 2.7.4.6). Catalysed by nucleoside-diphosphate kinase: CCR75_002222, CCR75_005868.
3. UTP => CTP. ATP + UTP + Ammonia <=> ADP + Orthophosphate + CTP (R00571, EC 6.3.4.2). Catalysed by CTP synthase: CCR75_000323 (94344102). Alternatively: ATP + UTP + L-Glutamine + H2O <=> ADP + Orthophosphate + CTP + L-Glutamate (R00573, EC 6.3.4.2). Catalysed by CTP synthase: CCR75_000323.
4. CTP <=> CDP. ATP + CDP <=> ADP + CTP (R00570, EC 2.7.4.6). Catalysed by nucleoside-diphosphate kinase: CCR75_002222, CCR75_005868.

Deoxyribonucleotide biosynthesis, ADP/GDP/CDP/UDP => dATP/dGTP/dCTP/dUTP (module M00053, partly present):
1. ADP => dADP. Reaction R02017.
2. dADP <=> dATP. ATP + dADP <=> ADP + dATP (R01137, EC 2.7.4.6). Catalysed by nucleoside-diphosphate kinase: CCR75_002222, CCR75_005868.
3. New starting compound: GDP => dGDP. Reaction R02019.
4. dGDP <=> dGTP. ATP + dGDP <=> ADP + dGTP (R01857, EC 2.7.4.6). Catalysed by nucleoside-diphosphate kinase: CCR75_002222, CCR75_005868.
5. New starting compound: CDP => dCDP. Reaction R02024.
6. dCDP <=> dCTP. ATP + dCDP <=> ADP + dCTP (R02326, EC 2.7.4.6). Catalysed by nucleoside-diphosphate kinase: CCR75_002222, CCR75_005868.
7. New starting compound: UDP <=> dUDP. Reaction R02018.
8. dUDP <=> dUTP. ATP + dUDP <=> ADP + dUTP (R02331, EC 2.7.4.6). Catalysed by nucleoside-diphosphate kinase: CCR75_002222, CCR75_005868.

Adenine ribonucleotide biosynthesis, IMP => ADP,ATP (module M00049, partly present):
1. IMP => N6-(1,2-Dicarboxyethyl)-AMP. Reaction R01135.
2. N6-(1,2-Dicarboxyethyl)-AMP => AMP. N6-(1,2-Dicarboxyethyl)-AMP <=> Fumarate + AMP (R01083, EC 4.3.2.2). Catalysed by adenylosuccinate lyase: CCR75_007758 (94351487).
3. AMP <=> ADP. ATP + AMP <=> 2 ADP (R00127, EC 2.7.4.3). Catalysed by adenylate kinase: CCR75_004690 (94348447).
4. ADP <=> ATP. ATP + NDP <=> ADP + Nucleoside triphosphate (R00331, EC 2.7.4.6). Catalysed by nucleoside-diphosphate kinase: CCR75_002222, CCR75_005868.

Further reactions:
* dUMP => dTMP. dUMP + 5,10-Methylenetetrahydrofolate <=> Dihydrofolate + dTMP (R02101, EC 2.1.1.45). Catalysed by dihydrofolate reductase / thymidylate synthase: CCR75_002070 (94345841).
* dTDP <=> dTTP. ATP + dTDP <=> ADP + dTTP (R02093, EC 2.7.4.6). Catalysed by nucleoside-diphosphate kinase: CCR75_002222, CCR75_005868.
* IMP => Inosine. IMP + H2O <=> Inosine + Orthophosphate (R01126, EC 3.1.3.99, 3.1.3.-). Catalysed by IMP and pyridine-specific 5'-nucleotidase: CCR75_002827 (94346595).
* Hypoxanthine => IMP. IMP + Diphosphate <=> Hypoxanthine + 5-Phospho-alpha-D-ribose 1-diphosphate (R01132, EC 2.4.2.8). Catalysed by hypoxanthine phosphoribosyltransferase: CCR75_008726 (94352447).
* GMP => IMP. IMP + Ammonia + NADP+ <=> GMP + NADPH + H+ (R01134, EC 1.7.1.7). Catalysed by GMP reductase: CCR75_005937 (94349682).
* Guanine => GMP. GMP + Diphosphate <=> Guanine + 5-Phospho-alpha-D-ribose 1-diphosphate (R01229, EC 2.4.2.8). Catalysed by hypoxanthine phosphoribosyltransferase: CCR75_008726.
* dGMP <=> dGDP. ATP + dGMP <=> ADP + dGDP (R02090, EC 2.7.4.8). Catalysed by guanylate kinase: CCR75_000696.
* CMP <=> CDP. ATP + CMP <=> ADP + CDP (R00512, EC 2.7.4.14). Catalysed by UMP-CMP kinase: CCR75_007751.
* dCMP <=> dCDP. ATP + dCMP <=> ADP + dCDP (R01665, EC 2.7.4.14). Catalysed by UMP-CMP kinase: CCR75_007751.
* Adenosine <=> AMP. ATP + Adenosine <=> ADP + AMP (R00185, EC 2.7.1.20). Catalysed by adenosine kinase: CCR75_000354 (94344133).
* Xanthine => Xanthosine 5'-phosphate. Xanthosine 5'-phosphate + Diphosphate <=> Xanthine + 5-Phospho-alpha-D-ribose 1-diphosphate (R02142, EC 2.4.2.8). Catalysed by hypoxanthine phosphoribosyltransferase: CCR75_008726.
* dIDP <=> dITP. ATP + dIDP <=> ADP + dITP (R03530, EC 2.7.4.6). Catalysed by nucleoside-diphosphate kinase: CCR75_002222, CCR75_005868.
* IDP <=> ITP. ATP + IDP <=> ADP + ITP (R00722, EC 2.7.4.6). Catalysed by nucleoside-diphosphate kinase: CCR75_002222, CCR75_005868.
* dAMP <=> dADP. ATP + dAMP <=> ADP + dADP (R01547, EC 2.7.4.3). Catalysed by adenylate kinase: CCR75_004690.

Modules complete in this genome:
* Guanine ribonucleotide biosynthesis, IMP => GDP,GTP (M00050)
* Pyrimidine ribonucleotide biosynthesis, UMP => UDP/UTP,CDP/CTP (M00052)
